Cell Envelope Biosynthesis in an organism or community that the file does not name
Subsystem of ModelinRefCondition_dgdg160_c (bgoli/cbmpy-dev), a genome-scale metabolic model of an organism or community that the file does not name. It holds 70 reactions.
The model file names no subsystems; reactions are grouped by the subsystem or pathway that their identifiers have in BiGG, VMH, KEGG or MetaCyc, so a group may be only a fragment of its pathway.

reaction | equation | compartment | EC | gene rule | PMID
glutamine-fructose-6-phosphate transaminase | L-Glutamine + D-Fructose 6-phosphate => L-Glutamate + D-Glucosamine 6-phosphate | cytosol | 2.6.1.16 | - | -
phosphoglucosamine mutase | D-Glucosamine 1-phosphate <=> D-Glucosamine 6-phosphate | cytosol | 5.4.2.10 | - | -
glutamate racemase | D-Glutamate <=> L-Glutamate | cytosol | 5.1.1.3 | - | -
3-oxoacyl-[acyl-carrier-protein] reductase (n-C4_0) | H+ + NADPH + Acetoacetyl-ACP <=> (3R)-3-Hydroxyacyl-[acyl-carrier protein] + NADP+ | cytosol | 1.1.1.100 | - | -
3-hydroxyacyl-[acyl-carrier-protein] dehydratase (n-C4_0) | (3R)-3-Hydroxyacyl-[acyl-carrier protein] => H2O + But-2-enoyl-[acyl-carrier protein] | cytosol | 4.2.1.58 | - | -
enoyl-[acyl-carrier-protein] reductase (NADPH) (n-C4_0) | H+ + But-2-enoyl-[acyl-carrier protein] + NADPH => NADP+ + Butyryl-ACP (n-C4_0ACP) | cytosol | 2.3.1.86 | - | -
3-oxoacyl-[acyl-carrier-protein] synthase (n-C6_0) | H+ + Malonyl-[acyl-carrier protein] + Butyryl-ACP (n-C4_0ACP) => CO2 + 3-Oxohexanoyl-[acyl-carrier protein] + acyl carrier protein | cytosol | 2.3.1.86 | - | -
3-oxoacyl-[acyl-carrier-protein] reductase (n-C6_0) | H+ + NADPH + 3-Oxohexanoyl-[acyl-carrier protein] <=> (R)-3-Hydroxyhexanoyl-[acyl-carrier protein] + NADP+ | cytosol | 1.1.1.100, 2.3.1.-, 2.3.1.85 | - | -
3-hydroxyacyl-[acyl-carrier-protein] dehydratase (n-C6_0) | (R)-3-Hydroxyhexanoyl-[acyl-carrier protein] => H2O + trans-Hex-2-enoyl-[acyl-carrier protein] | cytosol | 2.3.1.-, 2.3.1.85, 2.3.1.86 | - | -
enoyl-[acyl-carrier-protein] reductase (NADPH) (n-C6_0) | H+ + trans-Hex-2-enoyl-[acyl-carrier protein] + NADPH => NADP+ + Hexanoyl-ACP (n-C6_0ACP) | cytosol | 2.3.1.86 | - | -
3-oxoacyl-[acyl-carrier-protein] synthase (n-C8_0) | H+ + Malonyl-[acyl-carrier protein] + Hexanoyl-ACP (n-C6_0ACP) => CO2 + 3-Oxooctanoyl-[acyl-carrier protein] + acyl carrier protein | cytosol | 2.3.1.86 | - | -
3-oxoacyl-[acyl-carrier-protein] reductase (n-C8_0) | H+ + NADPH + 3-Oxooctanoyl-[acyl-carrier protein] <=> (R)-3-Hydroxyoctanoyl-[acyl-carrier protein] + NADP+ | cytosol | 1.1.1.100, 2.3.1.-, 2.3.1.85 | - | -
3-hydroxyacyl-[acyl-carrier-protein] dehydratase (n-C8_0) | (R)-3-Hydroxyoctanoyl-[acyl-carrier protein] => H2O + trans-Oct-2-enoyl-[acyl-carrier protein] | cytosol | 2.3.1.-, 2.3.1.85, 2.3.1.86 | - | -
enoyl-[acyl-carrier-protein] reductase (NADPH) (n-C8_0) | H+ + trans-Oct-2-enoyl-[acyl-carrier protein] + NADPH => NADP+ + Octanoyl-ACP (n-C8_0ACP) | cytosol | 2.3.1.86 | - | -
3-oxoacyl-[acyl-carrier-protein] synthase (n-C10_0) | H+ + Malonyl-[acyl-carrier protein] + Octanoyl-ACP (n-C8_0ACP) => CO2 + 3-Oxodecanoyl-[acyl-carrier protein] + acyl carrier protein | cytosol | 2.3.1.86 | - | -
3-oxoacyl-[acyl-carrier-protein] reductase (n-C10_0) | H+ + 3-Oxodecanoyl-[acyl-carrier protein] + NADPH <=> (R)-3-Hydroxydecanoyl-[acyl-carrier protein] + NADP+ | cytosol | 1.1.1.100, 2.3.1.-, 2.3.1.85 | - | -
3-hydroxyacyl-[acyl-carrier-protein] dehydratase (n-C10_0) | (R)-3-Hydroxydecanoyl-[acyl-carrier protein] => H2O + trans-Dec-2-enoyl-[acyl-carrier protein] | cytosol | 2.3.1.-, 2.3.1.85, 2.3.1.86 | - | -
enoyl-[acyl-carrier-protein] reductase (NADPH) (n-C10_0) | H+ + trans-Dec-2-enoyl-[acyl-carrier protein] + NADPH => NADP+ + Decanoyl-ACP (n-C10_0ACP) | cytosol | 2.3.1.86 | - | -
3-oxoacyl-[acyl-carrier-protein] synthase (n-C12_0) | H+ + Malonyl-[acyl-carrier protein] + Decanoyl-ACP (n-C10_0ACP) => CO2 + 3-Oxododecanoyl-[acyl-carrier protein] + acyl carrier protein | cytosol | 2.3.1.86 | - | -
3-oxoacyl-[acyl-carrier-protein] reductase (n-C12_0) | H+ + NADPH + 3-Oxododecanoyl-[acyl-carrier protein] <=> (R)-3-Hydroxydodecanoyl-[acyl-carrier protein] + NADP+ | cytosol | 1.1.1.100, 2.3.1.-, 2.3.1.85 | - | -
3-hydroxyacyl-[acyl-carrier-protein] dehydratase (n-C12_0) | (R)-3-Hydroxydodecanoyl-[acyl-carrier protein] => H2O + trans-Dodec-2-enoyl-[acyl-carrier protein] | cytosol | 2.3.1.-, 2.3.1.85, 2.3.1.86 | - | -
enoyl-[acyl-carrier-protein] reductase (NADPH) (n-C12_0) | H+ + trans-Dodec-2-enoyl-[acyl-carrier protein] + NADPH => NADP+ + Dodecanoyl-ACP (n-C12_0ACP) | cytosol | 2.3.1.86 | - | -
3-oxoacyl-[acyl-carrier-protein] synthase (n-C14_0) | H+ + Malonyl-[acyl-carrier protein] + Dodecanoyl-ACP (n-C12_0ACP) => CO2 + 3-Oxotetradecanoyl-[acyl-carrier protein] + acyl carrier protein | cytosol | 2.3.1.86 | - | -
3-oxoacyl-[acyl-carrier-protein] reductase (n-C14_0) | H+ + NADPH + 3-Oxotetradecanoyl-[acyl-carrier protein] => (R)-3-Hydroxytetradecanoyl-[acyl-carrier protein] + NADP+ | cytosol | 1.1.1.100, 2.3.1.-, 2.3.1.85 | - | -
3-hydroxyacyl-[acyl-carrier-protein] dehydratase (n-C14_0) | (R)-3-Hydroxytetradecanoyl-[acyl-carrier protein] => H2O + trans-Tetradec-2-enoyl-[acyl-carrier protein] | cytosol | 2.3.1.-, 2.3.1.85, 2.3.1.86 | - | -
enoyl-[acyl-carrier-protein] reductase (NADPH) (n-C14_0) | H+ + trans-Tetradec-2-enoyl-[acyl-carrier protein] + NADPH => NADP+ + Myristoyl-ACP (n-C14_0ACP) | cytosol | 2.3.1.86 | - | -
3-oxoacyl-[acyl-carrier-protein] synthase (n-C16_0) | H+ + Malonyl-[acyl-carrier protein] + Myristoyl-ACP (n-C14_0ACP) => CO2 + 3-Oxohexadecanoyl-[acyl-carrier protein] + acyl carrier protein | cytosol | 2.3.1.86 | - | -
3-oxoacyl-[acyl-carrier-protein] reductase (n-C16_0) | H+ + NADPH + 3-Oxohexadecanoyl-[acyl-carrier protein] <=> R-3-hydroxypalmitoyl-[acyl-carrier protein] + NADP+ | cytosol | 1.1.1.100, 2.3.1.-, 2.3.1.85 | - | -
3-hydroxyacyl-[acyl-carrier-protein] dehydratase (n-C16_0) | R-3-hydroxypalmitoyl-[acyl-carrier protein] => H2O + trans-Hexadec-2-enoyl-[acyl-carrier protein] | cytosol | 2.3.1.-, 2.3.1.85, 2.3.1.86 | - | -
enoyl-[acyl-carrier-protein] reductase (NADPH) (n-C16_0) | H+ + trans-Hexadec-2-enoyl-[acyl-carrier protein] + NADPH => NADP+ + Palmitoyl-ACP (n-C16_0ACP) | cytosol | 1.3.1.10 | - | -
3-oxoacyl-[acyl-carrier-protein] synthase (n-C18_0) | H+ + Malonyl-[acyl-carrier protein] + Palmitoyl-ACP (n-C16_0ACP) => CO2 + 3-Oxooctadecanoyl-[acyl-carrier protein] + acyl carrier protein | cytosol | 2.3.1.41 | - | -
3-oxoacyl-[acyl-carrier-protein] reductase (n-C18_0) | H+ + NADPH + 3-Oxooctadecanoyl-[acyl-carrier protein] => (R)-3-Hydroxyoctadecanoyl-[acyl-carrier protein] + NADP+ | cytosol | 1.1.1.100 | - | -
3-hydroxyacyl-[acyl-carrier-protein] dehydratase (n-C18_0) | (R)-3-Hydroxyoctadecanoyl-[acyl-carrier protein] => H2O + trans-octadec-2-enoyl-[acyl-carrier protein] | cytosol | 2.3.1.-, 4.2.1.-, 4.2.1.61 | - | -
enoyl-[acyl-carrier-protein] reductase (NADPH) (n-C18_0) | H+ + trans-octadec-2-enoyl-[acyl-carrier protein] + NADPH => NADP+ + Octadecanoyl-ACP (n-C18_0ACP) | cytosol | 1.3.1.10 | - | -
trans-2-decenoyl-ACP isomerase | trans-Dec-2-enoyl-[acyl-carrier protein] <=> cis-dec-3-enoyl-[acyl-carrier protein] (n-C10_1) | cytosol | - | - | -
3-oxoacyl-[acyl-carrier-protein] synthase (n-C12_1) | H+ + Malonyl-[acyl-carrier protein] + cis-dec-3-enoyl-[acyl-carrier protein] (n-C10_1) => CO2 + 3-oxo-cis-dodec-5-enoyl-[acyl-carrier protein] + acyl carrier protein | cytosol | 2.3.1.41 | - | -
3-oxoacyl-[acyl-carrier-protein] reductase (n-C12_1) | H+ + NADPH + 3-oxo-cis-dodec-5-enoyl-[acyl-carrier protein] => (R)-3-hydroxy-cis-dodec-5-enoyl-[acyl-carrier protein] + NADP+ | cytosol | 1.1.1.100 | - | -
3-hydroxyacyl-[acyl-carrier-protein] dehydratase (n-C12_1) | (R)-3-hydroxy-cis-dodec-5-enoyl-[acyl-carrier protein] => H2O + trans-3-cis-5-dodecenoyl-[acyl-carrier protein] | cytosol | 4.2.1.61 | - | -
enoyl-[acyl-carrier-protein] reductase (NADPH) (n-C12_1) | H+ + trans-3-cis-5-dodecenoyl-[acyl-carrier protein] + NADPH => NADP+ + cis-dodec-5-enoyl-[acyl-carrier protein] (n-C12_1) | cytosol | 1.3.1.10 | - | -
3-oxoacyl-[acyl-carrier-protein] synthase (n-C14_1) | H+ + Malonyl-[acyl-carrier protein] + cis-dodec-5-enoyl-[acyl-carrier protein] (n-C12_1) => CO2 + 3-oxo-cis-myristol-7-eoyl-[acyl-carrier protein] + acyl carrier protein | cytosol | 2.3.1.41 | - | -
3-oxoacyl-[acyl-carrier-protein] reductase (n-C14_1) | H+ + NADPH + 3-oxo-cis-myristol-7-eoyl-[acyl-carrier protein] => (R)-3-hydroxy-cis-myristol-7-eoyl-[acyl-carrier protein] + NADP+ | cytosol | 1.1.1.100 | - | -
3-hydroxyacyl-[acyl-carrier-protein] dehydratase (n-C14_1) | (R)-3-hydroxy-cis-myristol-7-eoyl-[acyl-carrier protein] => H2O + trans-3-cis-7-myristoleoyl-[acyl-carrier protein] | cytosol | 4.2.1.61 | - | -
enoyl-[acyl-carrier-protein] reductase (NADPH) (n-C14_1) | H+ + trans-3-cis-7-myristoleoyl-[acyl-carrier protein] + NADPH => NADP+ + cis-tetradec-7-enoyl-[acyl-carrier protein] (n-C14_1) | cytosol | 1.3.1.10 | - | -
3-oxoacyl-[acyl-carrier-protein] synthase (n-C16_1) | H+ + Malonyl-[acyl-carrier protein] + cis-tetradec-7-enoyl-[acyl-carrier protein] (n-C14_1) => CO2 + 3-oxo-cis-palm-9-eoyl-[acyl-carrier protein] + acyl carrier protein | cytosol | 2.3.1.41 | - | -
3-oxoacyl-[acyl-carrier-protein] reductase (n-C16_1) | H+ + NADPH + 3-oxo-cis-palm-9-eoyl-[acyl-carrier protein] => (R)-3-hydroxy-cis-palm-9-eoyl-[acyl-carrier protein] + NADP+ | cytosol | 1.1.1.100 | - | -
3-hydroxyacyl-[acyl-carrier-protein] dehydratase (n-C16_1) | (R)-3-hydroxy-cis-palm-9-eoyl-[acyl-carrier protein] => H2O + trans-3-cis-9-palmitoleoyl-[acyl-carrier protein] | cytosol | 4.2.1.61 | - | -
enoyl-[acyl-carrier-protein] reductase (NADPH) (n-C16_1) | H+ + trans-3-cis-9-palmitoleoyl-[acyl-carrier protein] + NADPH => NADP+ + cis-hexadec-9-enoyl-[acyl-carrier protein] (n-C16_1) | cytosol | 1.3.1.10 | - | -
3-oxoacyl-[acyl-carrier-protein] synthase (n-C18_1) | H+ + Malonyl-[acyl-carrier protein] + cis-hexadec-9-enoyl-[acyl-carrier protein] (n-C16_1) => CO2 + 3-oxo-cis-vacc-11-enoyl-[acyl-carrier protein] + acyl carrier protein | cytosol | 2.3.1.179 | - | -
3-oxoacyl-[acyl-carrier-protein] reductase (n-C18_1) | H+ + NADPH + 3-oxo-cis-vacc-11-enoyl-[acyl-carrier protein] => (R)-3-hydroxy-cis-vacc-11-enoyl-[acyl-carrier protein] + NADP+ | cytosol | 1.1.1.100 | - | -
3-hydroxyacyl-[acyl-carrier-protein] dehydratase (n-C18_1) | (R)-3-hydroxy-cis-vacc-11-enoyl-[acyl-carrier protein] => H2O + trans-3-cis-11-vacceoyl-[acyl-carrier protein] | cytosol | 4.2.1.61 | - | -
enoyl-[acyl-carrier-protein] reductase (NADPH) (n-C18_1) | H+ + trans-3-cis-11-vacceoyl-[acyl-carrier protein] + NADPH => NADP+ + cis-octadec-11-enoyl-[acyl-carrier protein] (n-C18_1) | cytosol | 1.3.1.10 | - | -
D-alanine-D-alanine ligase (reversible) | ATP + 2 D-Alanine <=> ADP + H+ + Phosphate + D-Alanyl-D-alanine | cytosol | 6.3.2.4 | - | -
UDP-N-acetylmuramoyl-L-alanyl-D-glutamyl-meso-2,6-diaminopimeloyl-D-alanyl-D-alanine synthetase | ATP + D-Alanyl-D-alanine + UDP-N-acetylmuramoyl-L-alanyl-D-gamma-glutamyl-meso-2,6-diaminopimelate => ADP + H+ + Phosphate + UDP-N-acetylmuramoyl-L-alanyl-D-glutamyl-meso-2,6-diaminopimeloyl-D-alanyl-D-alanine | cytosol | 6.3.2.10 | - | -
phospho-N-acetylmuramoyl-pentapeptide-transferase (meso-2,6-diaminopimelate) | Undecaprenyl phosphate + UDP-N-acetylmuramoyl-L-alanyl-D-glutamyl-meso-2,6-diaminopimeloyl-D-alanyl-D-alanine => UMP + Undecaprenyl-diphospho-N-acetylmuramoyl-L-alanyl-D-glutamyl-meso-2,6-diaminopimeloyl-D-alanyl-D-alanine | cytosol | 2.7.8.13 | - | -
UDP-N-acetylglucosamine-N-acetylmuramyl-(pentapeptide)pyrophosphoryl-undecaprenol N-acetylglucosamine transferase | Undecaprenyl-diphospho-N-acetylmuramoyl-L-alanyl-D-glutamyl-meso-2,6-diaminopimeloyl-D-alanyl-D-alanine + UDP-N-acetyl-D-glucosamine => H+ + UDP + Undecaprenyl-diphospho-N-acetylmuramoyl-(N-acetylglucosamine)-L-ala-D-glu-meso-2,6-diaminopimeloyl-D-ala-D-ala | cytosol | 2.4.1.227 | - | -
mannose-1-phosphate guanylyltransferase(GDP) | H+ + GDP + D-Mannose 1-phosphate => Phosphate + GDP-D-mannose | cytosol | 2.7.7.22 | - | -
GDP-D-mannose dehydratase | GDP-D-mannose => H2O + GDP-4-dehydro-6-deoxy-D-mannose | cytosol | 4.2.1.47 | - | -
undecaprenyl-diphosphatase | H2O + Undecaprenyl diphosphate => H+ + Phosphate + Undecaprenyl phosphate | cytosol | - | - | -
glucose-1-phosphate thymidylyltransferase | H+ + dTTP + D-Glucose 1-phosphate => Diphosphate + dTDPglucose | cytosol | 2.7.7.24 | - | -
dTDPglucose 4,6-dehydratase | dTDPglucose => H2O + dTDP-4-dehydro-6-deoxy-D-glucose | cytosol | 4.2.1.46 | - | -
dTDP-4-dehydrorhamnose 3,5-epimerase | dTDP-4-dehydro-6-deoxy-D-glucose => dTDP-4-dehydro-6-deoxy-L-mannose | cytosol | 5.1.3.13 | - | -
dTDP-4-dehydrorhamnose reductase | H+ + NADPH + dTDP-4-dehydro-6-deoxy-L-mannose => NADP+ + dTDP-L-rhamnose | cytosol | 1.1.1.133 | - | -
myo-inositol 1-phosphatase | H2O + 1D-myo-Inositol 1-phosphate => Phosphate + myo-Inositol | cytosol | 3.1.3.25 | - | -
glucosamine-1-phosphate N-acetyltransferase | Acetyl-CoA + D-Glucosamine 1-phosphate => H+ + CoA + N-Acetyl-D-glucosamine 1-phosphate | cytosol | 2.3.1.157, 2.3.1.4 | - | -
UDP-N-acetylglucosamine diphosphorylase | H+ + UTP + N-Acetyl-D-glucosamine 1-phosphate => Diphosphate + UDP-N-acetyl-D-glucosamine | cytosol | 2.7.7.23 | - | -
UDP-N-acetylglucosamine 1-carboxyvinyltransferase | Phosphoenolpyruvate + UDP-N-acetyl-D-glucosamine => Phosphate + UDP-N-acetyl-3-O-(1-carboxyvinyl)-D-glucosamine | cytosol | 2.5.1.7 | - | -
UDP-N-acetylenolpyruvoylglucosamine reductase | H+ + NADPH + UDP-N-acetyl-3-O-(1-carboxyvinyl)-D-glucosamine => NADP+ + UDP-N-acetylmuramate | cytosol | 1.3.1.98 | - | -
UDP-N-acetylmuramoyl-L-alanine synthetase | ATP + L-Alanine + UDP-N-acetylmuramate => ADP + H+ + Phosphate + UDP-N-acetylmuramoyl-L-alanine | cytosol | 6.3.2.8 | - | -
UDP-N-acetylmuramoyl-L-alanyl-D-glutamate synthetase | ATP + D-Glutamate + UDP-N-acetylmuramoyl-L-alanine => ADP + H+ + Phosphate + UDP-N-acetylmuramoyl-L-alanyl-D-glutamate | cytosol | 6.3.2.9 | - | -
UDP-N-acetylmuramoyl-L-alanyl-D-glutamyl-meso-2,6-diaminopimelate synthetase | ATP + meso-2,6-Diaminoheptanedioate + UDP-N-acetylmuramoyl-L-alanyl-D-glutamate => ADP + H+ + Phosphate + UDP-N-acetylmuramoyl-L-alanyl-D-gamma-glutamyl-meso-2,6-diaminopimelate | cytosol | 6.3.2.13 | - | -